One subsystem of AGORA2 Escherichia coli KTE54, a genome-scale metabolic model of Escherichia coli KTE54, version 2.01: 35 reactions and 43 genes.

1. 2-Aryl-2-methylmalonate carboxy-lyase
   2-Aryl-2-methylmalonate + H+ ⇌ 2-Arylpropionate + CO2  (cytosol)
   Genes: A1SG_RS04430 or WP_001283461.1

2. alcophosphamide:NAD+ oxidoreductase
   Aldophosphamide + H+ + NADH ⇌ Alcophosphamide + NAD+  (cytosol)
   Genes: WP_001058802.1 or A1SG_RS19625 or A1SG_RS08685 or WP_000645191.1 or A1SG_RS09585 or A1SG_RS13940 or WP_001362455.1 or WP_000061765.1 or A1SG_RS16240

3. 2-carboxybenzaldehyde dehydrogenase
   H2O + NAD+ + o-Formylbenzoic acid ⇌ 2 H+ + NADH + Phthalate  (cytosol)
   Genes: A1SG_RS20600 or WP_000799946.1 or WP_001289182.1

4. Cyclohexylamine:oxygen oxidoreductase (deaminating)
   Cyclohexylamine + H2O + O2 → Cyclohexanone + Hydrogen peroxide + Ammonium  (cytosol)
   Genes: WP_001094406.1 or A1SG_RS03425

5. (1-Hydroxycyclohexan-1-yl)acetyl-CoA cyclohexanone-lyase
   (1-Hydroxycyclohexan-1-yl)acetyl-CoA ⇌ Acetyl-CoA + Cyclohexanone + H+  (cytosol)
   Genes: A1SG_RS13820 or WP_001013499.1

6. cis-3-Chloro-2-propene-1-ol:NAD+ oxidoreductase
   cis-3-Chloro-2-propene-1-ol + NAD+ ⇌ cis-3-Chloroallyl aldehyde + H+ + NADH  (cytosol)
   Genes: A1SG_RS16240 or WP_001058802.1 or A1SG_RS19625 or A1SG_RS08685 or WP_000645191.1 or A1SG_RS09585 or A1SG_RS13940 or WP_001362455.1 or WP_000061765.1

7. Cephalosporin-C acetylhdrolase
   Cephalosporin C + H2O ⇌ Acetate + Deacetylcephalosporin C + H+  (cytosol)
   Genes: WP_001309096.1

8. Malonyl-CoA:3,4-dichloroaniline N-malonyltransferase
   3,4-Dichloroaniline + Malonyl-CoA ⇌ N-(3,4-Dichlorophenyl)-malonamate + CoA  (cytosol)
   Genes: A1SG_RS08780 or WP_000187915.1

9. Dichloromethane chloride-lyase (chloride-hydrolysing)
   Dichloromethane + H2O ⇌ 2 Hydrochloric Acid + formaldehyde  (cytosol)
   Genes: WP_000281696.1 or A1SG_RS01020 or A1SG_RS18515

10. formaldehyde:NAD+ oxidoreductase (mycothiol-formylating)
   formaldehyde + Mycothiol + NAD+ ⇌ H+ + NADH + S-Formylmycothiol  (cytosol)
   Genes: WP_000799946.1 or WP_001289182.1 or A1SG_RS20600

11. 5,6-dihydro-5-fluorouracil amidohydrolase
   5,6-Dihydro-5-fluorouracil + H2O ⇌ alpha-Fluoro-beta-ureidopropionic acid + H+  (cytosol)
   Genes: A1SG_RS16790

12. 5-deoxy-5-fluorocytidine aminohydrolase
   5-Deoxy-5-fluorocytidine + H2O + H+ ⇌ 5-Deoxy-5-fluorouridine + Ammonium  (cytosol)
   Genes: A1SG_RS12975

13. N-Formimino-L-aspartate iminohydrolase
   H2O + N-Formimino-L-aspartate ⇌ N-Formyl-L-aspartate + Ammonium  (cytosol)
   Genes: A1SG_RS13040

14. ATP:5-fluorodeoxyuridine 5-phosphotransferase
   5-Fluorodeoxyuridine + ATP ⇌ 5-Fluorodeoxyuridine monophosphate + ADP  (cytosol)
   Genes: WP_001173673.1

15. ATP:5-fluorouridine 5-phosphotransferase
   5-Fluorouridine + ATP ⇌ 5-Fluorouridine monophosphate + ADP  (cytosol)
   Genes: A1SG_RS02475 or WP_000808352.1

16. 5-fluorouridine monophosphate:diphosphate phospho-alpha-D-ribosyl-transferase
   5-Fluorouracil + H+ + 5-Phospho-alpha-D-ribose 1-diphosphate ⇌ 5-Fluorouridine monophosphate + Diphosphate  (cytosol)
   Genes: WP_000334221.1 or A1SG_RS04670

17. ATP:guanidinoethyyl-methyl-phosphate phosphotransferase
   ATP + Guanidinoethyl methyl phosphate ⇌ ADP + H+ + N-Phosphoguanidinoethyl methyl phosphate  (cytosol)
   Genes: A1SG_RS03870 or WP_000529576.1

18. 4-Hydroxybenzoylformate carboxy-lyase
   4-Hydroxybenzoylformate + H+ ⇌ 4-Hydroxybenzaldehyde (iJN746) + CO2  (cytosol)
   Genes: A1SG_RS07200

19. Trichloroethanol:NAD+ Oxidoreductase, EC 1.1.1.1
   Chloral Hydrate + H+ + NADH → Trichloroethanol + H2O + NAD+  (cytosol)
   Genes: WP_001362455.1 or A1SG_RS13940 or WP_000061765.1 or A1SG_RS09585 or WP_000645191.1 or A1SG_RS19625 or A1SG_RS08685 or WP_001058802.1 or A1SG_RS16240

20. 4-Hydroxymethylsalicylaldehyde: NAD+ Oxidoreductase
   2-Hydroxy-4-hydroxymethyl-benzaldehyde + H2O + NAD+ ⇌ 4-Hydroxymethylsalicylate + 2 H+ + NADH  (cytosol)
   Genes: WP_000799946.1 or WP_001289182.1 or A1SG_RS20600

21. 1-Hydroxy-2-naphthaldehyde: NAD+ Oxidoreductase
   1-Hydroxy-2-naphthaldehyde + H2O + NAD+ ⇌ 1-Hydroxy-2-naphthoate + 2 H+ + NADH  (cytosol)
   Genes: A1SG_RS20600 or WP_000799946.1 or WP_001289182.1

22. 2-hydroxy-6-oxocyclohexane-1-carbonyl-CoA hydrolase (decyclizing)
   6-Oxo-2-hydroxycyclohexane-1-carboxyl-CoA + H2O ⇌ 3-Hydroxypimelyl-CoA + H+  (cytosol)
   Genes: WP_000419039.1 or WP_000425460.1 or A1SG_RS13805 or A1SG_RS05450

23. 4-hydroxy-5-phenyltetrahydro-1,3-oxazin-2-one:NAD+ oxidoreductase
   4-Hydroxy-5-phenyltetrahydro-1,3-oxazin-2-one + NAD+ ⇌ 5-Phenyl-1,3-oxazinane-2,4-dione + H+ + NADH  (cytosol)
   Genes: A1SG_RS16240 or WP_000645191.1 or A1SG_RS09585 or WP_001058802.1 or A1SG_RS08685 or A1SG_RS19625 or WP_000061765.1 or WP_001362455.1 or A1SG_RS13940

24. 3-Isopropylbut-3-enoyl-CoA thioesterase
   3-Isopropylbut-3-enoyl-CoA + H2O ⇌ 3-Isopropylbut-3-enoic acid + CoA + 2 H+  (cytosol)
   Genes: WP_000419039.1 or WP_000425460.1 or A1SG_RS05450 or A1SG_RS13805

25. 2-Ketocyclohexane-1-carboxyl-CoA Hydrolase
   2-Oxocyclohexane-1-carbonyl-CoA + H2O ⇌ 2 H+ + Pimeloyl-CoA  (cytosol)
   Genes: A1SG_RS05450 or A1SG_RS13805 or WP_000425460.1 or WP_000419039.1

26. ATP:5-methyldeoxycytidine-5-phosphate phosphotransferase
   ATP + Deoxy-5-methylcytidylate ⇌ 5-Methyldeoxycytidine diphosphate + ADP  (cytosol)
   Genes: WP_000224573.1

27. 3-Methylsalicylaldehyde: NAD+ Oxidoreductase
   H2O + 2-Hydroxy-3-methylbenzaldehyde + NAD+ ⇌ 3-Methylsalicylate + 2 H+ + NADH  (cytosol)
   Genes: WP_000799946.1 or WP_001289182.1 or A1SG_RS20600

28. 1-Naphthaldehyde: NAD+ Oxidoreductase
   1-Naphthaldehyde + H2O + NAD+ ⇌ alpha-Naphthoic acid + 2 H+ + NADH  (cytosol)
   Genes: WP_000799946.1 or WP_001289182.1 or A1SG_RS20600

29. 2-Naphthaldehyde: NAD+ Oxidoreductase
   2-Naphthaldehyde + H2O + NAD+ ⇌ beta-Naphthoic acid + 2 H+ + NADH  (cytosol)
   Genes: WP_000799946.1 or WP_001289182.1 or A1SG_RS20600

30. Penicillin hydrolase
   H2O + Penicillin ⇌ H+ + Penicilloic acid  (cytosol)
   Genes: A1SG_RS16790

31. Penicillin G Hydrolase
   H2O + Penicillin G → Benzylpenicilloic acid + H+  (cytosol)
   Genes: A1SG_RS16790

32. 2-phenyl-1,3-propanediol monocarbamate:NAD+ oxidoreductase
   2-Phenyl-1,3-propanediol monocarbamate + NAD+ ⇌ 3-Carbamoyl-2-phenylpropionaldehyde + H+ + NADH  (cytosol)
   Genes: A1SG_RS16240 or A1SG_RS13940 or WP_001362455.1 or WP_000061765.1 or A1SG_RS08685 or A1SG_RS19625 or WP_001058802.1 or A1SG_RS09585 or WP_000645191.1

33. trans-3-Chloro-2-propene-1-ol:NAD+ oxidoreductase
   NAD+ + trans-3-Chloro-2-propene-1-ol ⇌ H+ + NADH + trans-3-Chloroallyl aldehyde  (cytosol)
   Genes: WP_000061765.1 or WP_001362455.1 or A1SG_RS13940 or A1SG_RS09585 or WP_000645191.1 or A1SG_RS19625 or A1SG_RS08685 or WP_001058802.1 or A1SG_RS16240

34. 6-thioinosine 5-monophosphate:NAD+ oxidoreductase
   6-Thioinosine 5-monophosphate + H2O + NAD+ ⇌ 6-Thioxanthine 5-monophosphate + H+ + NADH  (cytosol)
   Genes: WP_001296289.1

35. ATP:viomycin O-phosphotransferase
   ATP + Viomycin ⇌ ADP + H+ + O-Phosphoviomycin  (cytosol)
   Genes: WP_000002913.1 or A1SG_RS17320

Subsystem: Xenobiotics metabolism